One subsystem of AGORA2 Streptococcus agalactiae MRI Z1 200, a genome-scale metabolic model of Streptococcus agalactiae MRI Z1 200, version 2.01: 4 reactions and 6 genes.

1. Retinol Dehydrogenase (All-Trans), EC 1.1.1.1, 1.1.1.105
   Nicotinamide adenine dinucleotide + All-trans-Retinol <-> proton + Nicotinamide adenine dinucleotide - reduced + All-trans-Retinal  (cytosol)
   Genes: SAG0113_RS0102125 or SAG0113_RS0102120 or QOR44_RS07990

2. Retinol Isomerase (11-Cis), EC 5.2.1.7
   All-trans-Retinol <-> 11-cis-retinol  (cytosol)
   Genes: tpiA

3. Long-Chain-Alcohol O-Fatty-Acyltransferase, EC 2.3.1.75, 2.3.1.76, 2.3.1.135
   Palmitoyl-CoA (n-C16:0CoA) + 11-cis-retinol <-> 11-Cis-Retinyl-Palmitate + Coenzyme A  (cytosol)
   Genes: WP_032455489.1 or SAG0113_RS0104820

4. Acyl-CoA:retinol O-acyltransferase
   Acyl coenzyme A + All-trans-Retinol <-> Retinyl Ester + Coenzyme A + proton  (cytosol)
   Genes: SAG0113_RS0104820 or WP_032455489.1

Genes: WP_032455489.1, SAG0113_RS0104820, SAG0113_RS0102125, SAG0113_RS0102120, QOR44_RS07990, tpiA

Subsystem: Vitamin A metabolism